AGORA2 Streptococcus mutans TCI 191: Purine synthesis
Organism: Streptococcus mutans TCI 191
11 reactions and 17 genes.

reaction | equation | compartment | EC | gene rule | PMID
ADSL1r: adenylsuccinate lyase | N6-(1,2-Dicarboxyethyl)-AMP ⇌ AMP + Fumarate | cytosol | 4.3.2.2 | (WP_025988618.1 or K9I_RS0100255) or (WP_025988618.1 or K9I_RS0100255) | -
ADSL2r: adenylosuccinate lyase | (S)-2-[5-Amino-1-(5-phospho-D-ribosyl)imidazole-4-carboxamido]succinate ⇌ 5-Amino-1-(5-Phospho-D-ribosyl)imidazole-4-carboxamide + Fumarate | cytosol | 4.3.2.2 | (WP_025988618.1 or K9I_RS0100255) or (WP_025988618.1 or K9I_RS0100255) | -
AICART: Phosphoribosylaminoimidazolecarboxamide Formyltransferase | 10-Formyltetrahydrofolate + 5-Amino-1-(5-Phospho-D-ribosyl)imidazole-4-carboxamide ⇌ 5-Formamido-1-(5-phospho-D-ribosyl)imidazole-4-carboxamide + 5,6,7,8-Tetrahydrofolate | cytosol | 2.1.2.3 | K9I_RS0100205 and K9I_RS0100205 | -
IMPC: IMP Cyclohydrolase | H2O + IMP ⇌ 5-Formamido-1-(5-phospho-D-ribosyl)imidazole-4-carboxamide | cytosol | 2.1.2.3, 3.5.4.10 | K9I_RS0100205 and K9I_RS0100205 | -
GLUPRT: Glutamine Phosphoribosyldiphosphate Amidotransferase | L-glutamine + H2O + 5-Phospho-alpha-D-ribose 1-diphosphate → L-glutamate + Diphosphate + 5-Phospho-beta-D-ribosylamine | cytosol | 2.4.2.14 | (K9I_RS0100180 or WP_002267899.1) or (WP_019313113.1 or K9I_RS0102295) | -
PRAGS: phosphoribosylglycinamide synthetase | ATP + Glycine + 5-Phospho-beta-D-ribosylamine → ADP + N1-(5-Phospho-D-ribosyl)glycinamide + H+ + phosphate | cytosol | 6.3.4.13 | K9I_RS0100225 or WP_019313008.1 | -
GARFTi: phosphoribosylglycinamide formyltransferase, irreversible | 10-Formyltetrahydrofolate + N1-(5-Phospho-D-ribosyl)glycinamide → N2-Formyl-N1-(5-phospho-D-ribosyl)glycinamide + H+ + 5,6,7,8-Tetrahydrofolate | cytosol | 2.1.2.2 | (WP_002263127.1 or K9I_RS0100195) or (K9I_RS0100195 or WP_002263127.1) | -
PRFGS: Phosphoribosylformylglycinamidine Synthase | ATP + N2-Formyl-N1-(5-phospho-D-ribosyl)glycinamide + L-glutamine + H2O → ADP + 2-(Formamido)-N1-(5-phospho-D-ribosyl)acetamidine + L-glutamate + H+ + phosphate | cytosol | 6.3.5.3 | K9I_RS0100170 and K9I_RS0100170 and unknown gene | -
PRAIS: phosphoribosylaminoimidazole synthase | ATP + 2-(Formamido)-N1-(5-phospho-D-ribosyl)acetamidine → ADP + 5-amino-1-(5-phospho-D-ribosyl)imidazole + 2 H+ + phosphate | cytosol | 6.3.3.1 | (WP_002279243.1 or K9I_RS0100190) or (WP_002279243.1 or K9I_RS0100190) | -
AIRC4: Phosphoribosylaminoimidazole carboxylase | 5-amino-1-(5-phospho-D-ribosyl)imidazole + ATP + Bicarbonate → 5-amino-1-(5-phospho-D-ribosyl)imidazole-4-carboxylate + ADP + H+ + phosphate | cytosol | 4.1.1.21 | K9I_RS0100240 and K9I_RS0100235 | -
PRASCSi: phosphoribosylaminoimidazolesuccinocarboxamide synthase | 5-amino-1-(5-phospho-D-ribosyl)imidazole-4-carboxylate + L-aspartate + ATP → (S)-2-[5-Amino-1-(5-phospho-D-ribosyl)imidazole-4-carboxamido]succinate + ADP + H+ + phosphate | cytosol | 6.3.2.6 | K9I_RS0100165 or (WP_002279243.1 or K9I_RS0100190) | -

Genes: WP_025988618.1, K9I_RS0100255, K9I_RS0100205, K9I_RS0100240, K9I_RS0100235, WP_002263127.1, K9I_RS0100195, K9I_RS0100180, WP_002267899.1, WP_019313113.1, K9I_RS0102295, K9I_RS0100225, WP_019313008.1, WP_002279243.1, K9I_RS0100190, K9I_RS0100165, K9I_RS0100170